# Cardiolipin Biosynthesis CL(18:0/18:2(9Z,12Z)/16:0/16:0) (SMP0650076)

Organism: Rattus norvegicus
Category: Metabolite Pathway / Metabolic

## Summary
Cardiolipin (CL) is an important component of the inner mitochondrial membrane where it constitutes about 20% of the total lipid composition. It is essential for the optimal function of numerous enzymes that are involved in mitochondrial energy metabolism (Wikipedia). Cardiolipin biosynthesis occurs mainly in the mitochondria, but there also exists an alternative synthesis route for CDP-diacylglycerol that takes place in the endoplasmic reticulum. This second route may supplement this pathway. All membrane-localized enzymes are coloured dark green in the image. First, dihydroxyacetone phosphate (or glycerone phosphate) from glycolysis is used by the cytosolic enzyme glycerol-3-phosphate dehydrogenase [NAD(+)] to synthesize sn-glycerol 3-phosphate. Second, the mitochondrial outer membrane enzyme glycerol-3-phosphate acyltransferase esterifies an acyl-group to the sn-1 position of sn-glycerol 3-phosphate to form 1-acyl-sn-glycerol 3-phosphate (lysophosphatidic acid or LPA). Third, the enzyme 1-acyl-sn-glycerol-3-phosphate acyltransferase converts LPA into phosphatidic acid (PA or 1,2-diacyl-sn-glycerol 3-phosphate) by esterifying an acyl-group to the sn-2 position of the glycerol backbone. PA is then transferred to the inner mitochondrial membrane to continue cardiolipin synthesis. Fourth, magnesium-dependent phosphatidate cytidylyltransferase catalyzes the conversion of PA into CDP-diacylglycerol. Fifth, CDP-diacylglycerol--glycerol-3-phosphate 3-phosphatidyltransferase synthesizes phosphatidylglycerophosphate (PGP). Sixth, phosphatidylglycerophosphatase and protein-tyrosine phosphatase dephosphorylates PGP to form phosphatidylglycerol (PG). Last, cardiolipin synthase catalyzes the synthesis of cardiolipin by transferring a phosphatidyl group from a second CDP-diacylglycerol to PG. It requires a divalent metal cation cofactor.